One subsystem of allWorkspace (diCenzo-GC/Tn-Core), a genome-scale metabolic model of an organism or community that the file does not name: 3 reactions and 3 genes.
The model file names no subsystems; reactions are grouped by the subsystem or pathway that their identifiers have in BiGG, VMH, KEGG or MetaCyc, so a group may be only a fragment of its pathway.

1. L-Alanine:3-oxopropanoate aminotransferase, EC 2.6.1.18
   L-Alanine + 3-Oxopropanoate <=> Pyruvate + beta-Alanine  (cytosol)
   Genes: smc04388
   Note: PROTEIN_ASSOCIATION:(smc04388 or smc01534);KEGG_RID:R00907;PROTEIN_CLASS:2.6.1.18

2. Pantoate beta alanine ligase AMP forming, EC 6.3.2.1
   ATP + beta-Alanine + Pantoate => PPi + AMP + PAN  (cytosol)
   Genes: smc01880
   Note: PROTEIN_ASSOCIATION:panC;KEGG_RID:R02473;PROTEIN_CLASS:6.3.2.1

3. 3-Oxopropanoate:NAD+ oxidoreductase (decarboxylating,, EC 1.2.1.18, 1.2.1.27
   CoA + NAD + 3-Oxopropanoate <=> CO2 + Acetyl-CoA + NADH  (cytosol)
   Genes: smc00781
   Note: PROTEIN_ASSOCIATION:iolA;KEGG_RID:R00705;PROTEIN_CLASS:1.2.1.18

Subsystem: beta-Alanine metabolism